119856.8 (emmamglass/PATHGENN): Transport
Organism: Francisella tularensis subsp. tularensis
36 reactions.
The model file names no subsystems; reactions are grouped by the subsystem or pathway that their identifiers have in BiGG, VMH, KEGG or MetaCyc, so a group may be only a fragment of its pathway.

- L-Methionine [extracellular] => L-Methionine [cytosol]. L-methionine transport via diffusion (extracellular to periplasm), no gene assigned.
- Mn2+ [extracellular] => Mn2+ [cytosol]. manganese transport in via permease (no H+), no gene assigned.
- Folate [extracellular] => Folate [cytosol]. Folate Transport (Plasma Membrane), no gene assigned.
- Co2+ [extracellular] => Co2+ [cytosol]. cobalt (Co+2) transport via diffusion (extracellular to periplasm), no gene assigned.
- L-Valine [extracellular] => L-Valine [cytosol]. Trans-Rxnbwi-115362.Ce.Maizeexp.Val_Val, no gene assigned.
- Cl- [extracellular] => Cl- [cytosol]. chloride (Cl-1) transport via diffusion (extracellular to periplasm), no gene assigned.
- L-Cysteine [extracellular] => L-Cysteine [cytosol]. L-cysteine transport via diffusion (extracellular to periplasm), no gene assigned.
- PAN [extracellular] => PAN [cytosol]. Pantothenate transport via diffusion (extracellular to periplasm), no gene assigned.
- Riboflavin [extracellular] => Riboflavin [cytosol]. Riboflavin permease, no gene assigned.
- L-Isoleucine [extracellular] + Na+ [extracellular] => Na+ [cytosol] + L-Isoleucine [cytosol]. L-Isoleucine Transport In Via Sodium Symport, no gene assigned.
- Ca2+ [extracellular] => Ca2+ [cytosol]. calcium (Ca+2) transport via diffusion (extracellular to periplasm), no gene assigned.
- L-Histidine [extracellular] => L-Histidine [cytosol]. L-histidine transport via diffusion (extracellular to periplasm), no gene assigned.
- Mg [extracellular] => Mg [cytosol]. magnesium transport in/out via permease (no H+) (EC 1.A.35.-.-), no gene assigned.
- L-Lysine [extracellular] => L-Lysine [cytosol]. L-lysine transport via diffusion (extracellular to periplasm), no gene assigned.
- Pyridoxol [extracellular] + H2O [cytosol] + ATP [cytosol] => ADP [cytosol] + Phosphate [cytosol] + H+ [cytosol] + Pyridoxol [cytosol]. Pyridoxine active transporter, no gene assigned.
- L-Proline [extracellular] => L-Proline [cytosol]. L-proline transport via diffusion (extracellular to periplasm), no gene assigned.
- Phosphate [extracellular] => Phosphate [cytosol]. phosphate transport via diffusion (extracellular to periplasm), no gene assigned.
- L-Tyrosine [extracellular] => L-Tyrosine [cytosol]. L-tyrosine transport via diffusion (extracellular to periplasm), no gene assigned.
- L-Tryptophan [extracellular] => L-Tryptophan [cytosol]. tryptophan uptake, no gene assigned.
- K+ [extracellular] => K+ [cytosol]. Potassium uptake (EC 1.A.1.-.-), no gene assigned.
- L-Leucine [extracellular] => L-Leucine [cytosol]. L-leucine transport via diffusion (extracellular to periplasm), no gene assigned.
- L-Isoleucine [extracellular] => L-Isoleucine [cytosol]. L-isoleucine transport via diffusion (extracellular to periplasm), no gene assigned.
- HYXN [extracellular] => HYXN [cytosol]. Hypoxanthine transport (periplasm), no gene assigned.
- Nicotinamide [extracellular] => Nicotinamide [cytosol]. Nicotinamide Transport, no gene assigned.
- BIOT [extracellular] => BIOT [cytosol]. TRANS-RXN0-240.cp, no gene assigned.
- L-Arginine [extracellular] => L-Arginine [cytosol]. L-arginine transport via diffusion (extracellular to periplasm), no gene assigned.
- Thyminose [extracellular] => Thyminose [cytosol]. Trans-Rxnavi-26433.Ce.Brachyexp.2-Deoxyribose_2-Deoxyribose, no gene assigned.
- L-Glutamate [extracellular] + L-Aspartate [extracellular] => L-Glutamate [cytosol] + L-Aspartate [cytosol]. aspartate-glutamate peroxisomal shuttle, no gene assigned.
- L-Asparagine [extracellular] => L-Asparagine [cytosol]. Trans-Rxnbwi-115362.Ce.Maizeexp.Asn_Asn, no gene assigned.
- L-Glutamine [extracellular] => L-Glutamine [cytosol]. L-glutamine transport via diffusion (extracellular to periplasm), no gene assigned.
- L-Serine [extracellular] => L-Serine [cytosol]. L-serine transport via diffusion (extracellular to periplasm), no gene assigned.
- D-Glucose [extracellular] => D-Glucose [cytosol]. glucose transport via diffusion (extracellular to periplasm), no gene assigned.
- L-Threonine [extracellular] => L-Threonine [cytosol]. L-threonine transport via diffusion (extracellular to periplasm), no gene assigned.
- Glycine [extracellular] => Glycine [cytosol]. Trans-Rxnbwi-115362.Ce.Maizeexp.Gly_Gly, no gene assigned.
- L-Phenylalanine [extracellular] => L-Phenylalanine [cytosol]. L-phenylalanine transport via diffusion (extracellular to periplasm), no gene assigned.
- Cytosine [extracellular] => Cytosine [cytosol]. cytosine transport via diffusion (extracellular to periplasm), no gene assigned.